Glyoxylate and dicarboxylate metabolism in Chlamydomonas reinhardtii
Subsystem of Chlamydomonas_reinhardtii_SEED_model (Fxe/biomodels), a genome-scale metabolic model of Chlamydomonas reinhardtii. It holds 15 reactions and 34 genes.
The model file names no subsystems; reactions are grouped by the subsystem or pathway that their identifiers have in BiGG, VMH, KEGG or MetaCyc, so a group may be only a fragment of its pathway.

1. hydrogen-peroxide:hydrogen-peroxide oxidoreductase (rxn00006_c0), EC 1.11.1.21, 1.11.1.6
   2 H2O2 => 2 H2O + O2  (cytosol_0)
   Genes: Cre09.g417150.t1.2 or Cre09.g417150.t1.2_CDS or Cre01.g045700.t1.1_CDS or Cre01.g045700.t1.1

2. hydrogen-peroxide:hydrogen-peroxide oxidoreductase (rxn00006_x0), EC 1.11.1.21, 1.11.1.6
   2 H2O2 => 2 H2O + O2  (peroxisome_0)
   Genes: Cre01.g045700.t1.1_CDS or Cre01.g045700.t1.1 or Cre09.g417150.t1.2 or Cre09.g417150.t1.2_CDS

3. Glycolate oxygen 2 oxidoreductase x0 (rxn00333_x0), EC 1.1.3.15
   O2 + Glycolate => H2O2 + Glyoxalate  (peroxisome_0)
   Genes: Cre03.g171300.t1.2_CDS or Cre03.g171300.t1.2

4. isocitrate glyoxylate lyase succinate forming x0 (rxn15045_x0), EC 4.1.3.1
   D-threo-Isocitric acid <=> Succinate + Glyoxalate  (peroxisome_0)
   Genes: Cre06.g282800.t1.2 or Cre06.g282800.t1.2_CDS

5. Formate:NAD+ oxidoreductase (rxn00371_c0), EC 1.17.1.9, 1.2.1.2
   NAD + Formate => NADH + CO2  (cytosol_0)
   Genes: unknown gene

6. Formate:NAD+ oxidoreductase (rxn00371_m0), EC 1.17.1.9, 1.2.1.2
   NAD + Formate => NADH + CO2  (mitochondria_0)
   Genes: unknown gene

7. glycine synthase (rxn00908_m0), EC 1.4.4.2, 1.8.1.4, 2.1.2.10
   NAD + Glycine + Tetrahydrofolate => NADH + CO2 + NH3 + 5-10-Methylenetetrahydrofolate  (mitochondria_0)
   Genes: (Cre03.g193750.t1.1_CDS or Cre03.g193750.t1.1) or (Cre18.g749847.t2.1 or Cre18.g749847.t1.1 or Cre18.g749847.t2.1_CDS or Cre18.g749847.t1.1_CDS) or (Cre12.g534800.t1.1_CDS or Cre12.g534800.t1.1) or (Cre01.g014600.t1.2 or Cre01.g014600.t1.2_CDS or Cre12.g549750.t1.2_CDS or Cre06.g253350.t1.2_CDS or Cre12.g549750.t1.2 or Cre06.g253350.t1.2)

8. glycolaldehyde:NAD+ oxidoreductase (rxn00979_c0), EC 1.2.1.21
   H2O + NAD + Glycolaldehyde <=> NADH + 2 H+ + Glycolate  (cytosol_0)
   Genes: unknown gene

9. 2-Phosphoglycolate phosphohydrolase (rxn00980_c0), EC 3.1.3.18
   H2O + 2-Phosphoglycolate <=> Phosphate + Glycolate  (cytosol_0)
   Genes: Cre03.g168700.t1.2_CDS or Cre06.g271400.t1.1_CDS or Cre06.g271400.t1.1 or Cre10.g438100.t1.2 or Cre10.g438100.t1.2_CDS or Cre03.g168700.t1.2

10. 2-Phosphoglycolate phosphohydrolase (rxn00980_n0), EC 3.1.3.18
   H2O + 2-Phosphoglycolate <=> Phosphate + Glycolate  (nucleus_0)
   Genes: Cre10.g438100.t1.2_CDS or Cre03.g168700.t1.2 or Cre06.g271400.t1.1_CDS or Cre10.g438100.t1.2 or Cre06.g271400.t1.1 or Cre03.g168700.t1.2_CDS

11. D Ribulose 1 5 bisphosphate oxygenase d0 (rxn02251_d0), EC 4.1.1.-, 4.1.1.39
   O2 + D-Ribulose 1,5-bisphosphate => 2 H+ + 3-Phosphoglycerate + 2-Phosphoglycolate  (stroma_0)
   Genes: Cre02.g120200.t1.2 or Cre02.g120200.t1.2_CDS or Cre02.g120150.t1.2_CDS or Cre02.g120100.t1.2 or Cre02.g120100.t1.2_CDS or Cre02.g120150.t1.2

12. 2-Phosphoglycolate phosphohydrolase (rxn00980_d0), EC 3.1.3.18
   H2O + 2-Phosphoglycolate <=> Phosphate + Glycolate  (stroma_0)
   Genes: Cre10.g438100.t1.2_CDS or Cre03.g168700.t1.2 or Cre06.g271400.t1.1_CDS or Cre06.g271400.t1.1 or Cre10.g438100.t1.2 or Cre03.g168700.t1.2_CDS

13. Glycolate oxygen 2 oxidoreductase d0 (rxn00333_d0), EC 1.1.3.15
   O2 + Glycolate => H2O2 + Glyoxalate  (stroma_0)
   Genes: Cre03.g171300.t1.2 or Cre03.g171300.t1.2_CDS

14. D Ribulose 1 5 bisphosphate oxygenase x0 (rxn02251_x0), EC 4.1.1.-, 4.1.1.39
   O2 + D-Ribulose 1,5-bisphosphate => 2 H+ + 3-Phosphoglycerate + 2-Phosphoglycolate  (peroxisome_0)
   Genes: Cre02.g120150.t1.2_CDS or Cre02.g120200.t1.2_CDS or Cre02.g120200.t1.2 or Cre02.g120100.t1.2_CDS or Cre02.g120150.t1.2 or Cre02.g120100.t1.2

15. isocitrate glyoxylate lyase succinate forming (rxn15045_c0), EC 4.1.3.1
   D-threo-Isocitric acid <=> Succinate + Glyoxalate  (cytosol_0)
   Genes: Cre06.g282800.t1.2_CDS or Cre06.g282800.t1.2